Phosphonate and phosphinate metabolism in an organism or community that the file does not name
Subsystem of iCbu641_GSM_model_Clostridium_sp_IBUN_13A (danielpgp1012/Systems-Biology), a genome-scale metabolic model of an organism or community that the file does not name. It holds 3 reactions and 3 genes.
The model file names no subsystems; reactions are grouped by the subsystem or pathway that their identifiers have in BiGG, VMH, KEGG or MetaCyc, so a group may be only a fragment of its pathway.

reaction | equation | compartment | EC | gene rule | PMID
Phosphoenolpyruvate 2,3-phosphonomutase | Phosphoenolpyruvate <=> H+ + 3-Phosphonopyruvate | cytoplasm | - | CBU1811 | -
3-phosphonopyruvate carboxy-lyase | H+ + 3-Phosphonopyruvate => CO2 + Phosphonoacetaldehyde | cytoplasm | - | CBU1791 | -
(2-Aminoethyl)phosphonate:pyruvate aminotransferase | Pyruvate + 2-Aminoethylphosphonate <=> L-Alanine + Phosphonoacetaldehyde | cytoplasm | - | CBU1810 | -